Pseudomonas_fluorescens_SBW25_SEED_model (auz107/DS_Lab): genome-scale metabolic model of Pseudomonas fluorescens
File Pf_fromGenome_aeroGluMinimal_gapfilled_v3.xml in the GitHub repository auz107/DS_Lab.

The model has 1391 reactions, 1380 metabolites and 1157 genes. Metabolites by compartment: cytosol_0 1104, extracellular_0 276.
The model file names no subsystems; reactions are grouped by the subsystem or pathway that their identifiers have in BiGG, VMH, KEGG or MetaCyc, so a group may be only a fragment of its pathway.

Subsystems (reactions, genes):
- Reactions with no subsystem: 340, 223
- Transport: 165, 268
- Exchange and demand reactions: 139, 0
- Purine metabolism: 66, 53
- Porphyrin and chlorophyll metabolism: 46, 35
- Pyrimidine metabolism: 44, 44
- Arginine and proline metabolism: 34, 50
- Glycine, serine and threonine metabolism: 26, 52
- Fatty acid biosynthesis: 24, 42
- Valine, leucine and isoleucine degradation: 23, 27
- Phenylalanine, tyrosine and tryptophan biosynthesis: 20, 29
- Pentose phosphate pathway: 19, 25
- Glycolysis / Gluconeogenesis: 18, 34
- Fatty acid elongation: 18, 15
- Alanine, aspartate and glutamate metabolism: 17, 33
- Glyoxylate and dicarboxylate metabolism: 17, 24
- Histidine metabolism: 16, 22
- Cysteine and methionine metabolism: 15, 22
- Lipopolysaccharide biosynthesis: 13, 12
- Folate biosynthesis: 13, 12
- Nicotinate and nicotinamide metabolism: 13, 16
- Pantothenate and CoA biosynthesis: 12, 11
- Amino sugar and nucleotide sugar metabolism: 11, 12
- Citrate cycle (TCA cycle): 11, 14
- Vitamin B6 metabolism: 11, 9
- Terpenoid backbone biosynthesis: 11, 8
- Lysine degradation: 10, 18
- Valine, leucine and isoleucine biosynthesis: 10, 9
- Phenylalanine metabolism: 10, 15
- Pyruvate metabolism: 10, 11
- Lysine biosynthesis: 9, 10
- Riboflavin metabolism: 9, 8
- Propanoate metabolism: 8, 9
- Ubiquinone and other terpenoid-quinone biosynthesis: 8, 10
- Benzoate degradation: 7, 14
- Streptomycin biosynthesis: 7, 12
- Starch and sucrose metabolism: 7, 5
- Fructose and mannose metabolism: 7, 9
- Ascorbate and aldarate metabolism: 7, 8
- One carbon pool by folate: 7, 8
- Tyrosine metabolism: 7, 8
- Pentose and glucuronate interconversions: 6, 10
- Thiamine metabolism: 6, 5
- Glycerophospholipid metabolism: 6, 6
- Peptidoglycan biosynthesis: 6, 5
- Glutathione metabolism: 6, 12
- Fatty Acid Degradation: 5, 16
- Inositol phosphate metabolism: 5, 4
- Tryptophan metabolism: 5, 6
- Sulfur metabolism: 4, 7
- Nitrogen metabolism: 4, 5
- Biotin metabolism: 4, 4
- Naphthalene degradation: 3, 2
- Synthesis and degradation of ketone bodies: 3, 6
- D-Glutamine and D-glutamate metabolism: 3, 3
- beta-Alanine metabolism: 3, 6
- Glycerolipid metabolism: 3, 10
- Galactose metabolism: 3, 6
- Butanoate metabolism: 2, 17
- catechol degradation to beta-ketoadipate: 2, 2
- D-Alanine metabolism: 2, 3
- Taurine and hypotaurine metabolism: 2, 3
- Phosphonate and phosphinate metabolism: 2, 2
- Carbon fixation in photosynthetic organisms: 2, 5
- long-chain fatty acid activation: 2, 15
- Butirosin and neomycin biosynthesis: 2, 2
- aerobic respiration I (cytochrome c): 2, 5
- glycerol-3-phosphate to cytochrome bo oxidase electron transfer: 2, 1
- Lipid A-core biosynthesis (E. coli K-12): 2, 2
- Lipoic acid metabolism: 1, 1
- Polycyclic aromatic hydrocarbon degradation: 1, 2
- arsenic detoxification (mammals): 1, 1
- pentose phosphate pathway (oxidative branch) I: 1, 2
- superoxide radicals degradation: 1, 2
- Methane metabolism: 1, 1
- superpathway of chorismate metabolism: 1, 3
- TCA cycle VII (acetate-producers): 1, 2
- Aminobenzoate degradation: 1, 2
- Dioxin degradation: 1, 2
- glycerol degradation I: 1, 1
- Biosynthesis of siderophore group nonribosomal peptides: 1, 4
- L-valine degradation I: 1, 2
- superpathway of (Kdo)2-lipid A biosynthesis: 1, 1
- superpathway of phospholipid biosynthesis I (bacteria): 1, 3
- ATP biosynthesis: 1, 9
- superpathway of methylglyoxal degradation: 1, 1
- Cyanoamino acid metabolism: 1, 4
- pyruvate to cytochrome bo oxidase electron transfer: 1, 1
- superpathway of purine nucleotides de novo biosynthesis II: 1, 1
- L-lysine biosynthesis I: 1, 4
- superpathway of histidine, purine, and pyrimidine biosynthesis: 1, 1
- choline-O-sulfate degradation: 1, 1
- rubber biosynthesis: 1, 1
- Carbon fixation pathways in prokaryotes: 1, 4
- (aminomethyl)phosphonate degradation: 1, 2
- Styrene degradation: 1, 2
- aminopropanol phosphate biosynthesis II: 1, 0
- Tropane, piperidine and pyridine alkaloid biosynthesis: 1, 0

Biomass reaction Biomass: 45.5608 H2O + 0.0005 Siroheme + 0.0247 dATP + 0.131 L-Tyrosine + 0.0254 dCTP + 0.25 L-Glutamine + 5e-05 NADH + 0.0005 cardiolipin tetrahexadec-9-enoyl + 0.582 Glycine + 0.0005 cyclopropane phosphatidylethanolamine dihexadec-9,10-cyclo-anoyl + 0.241 L-Threonine + 0.0005 cyclopropane phosphatidylglycerol dihexadec-9,10-cyclo-anoyl + 0.00013 NADP + 0.326 L-Lysine + 0.25 L-Glutamate + 0.0005 Phosphatidylglycerol dihexadecanoyl + 0.0005 phosphatidylethanolamine dioctadecanoyl + 0.21 L-Proline + 0.0005 cardiolipin tetraoctadec-11-enoyl + 0.035 Putrescine + 0.229 L-Aspartate + 0.276 L-Isoleucine + 0.0005 Phosphatidylglycerol dioctadecanoyl + 0.402 L-Valine + 0.0005 cyclopropane phosphatidylethanolamine dioctadec-11,12-cyclo-anoyl + 0.0005 phosphatidylethanolamine dihexadec-9enoyl + 0.0005 Phosphatidylglycerol didodecanoyl + 0.0254 dGTP + 0.087 L-Cysteine + 0.09 L-Histidine + 0.0005 phosphatidylethanolamine didodecanoyl + 0.00215 NAD + 0.203 GTP + 0.488 L-Alanine + 0.136 UTP + 0.003 UDP-glucose + 1e-05 FAD + 0.281 L-Arginine + 0.146 L-Methionine + 0.205 L-Serine + 0.0005 cyclopropane phosphatidylglycerol dioctadec-11,12-cyclo-anoyl + 0.0005 Heme + 0.428 L-Leucine + 0.054 L-Tryptophan + 0.229 L-Asparagine + 6e-06 CoA + 0.001 AMP + 43 ATP + 0.05 5-Methyltetrahydrofolate + 0.0004 NADPH + 3e-06 Succinyl-CoA + 0.0247 TTP + 0.028 Peptidoglycan subunit of P.putida KT2440 + 0.0005 cardiolipin tetrahexadecanoyl + 0.126 CTP + 5e-05 Acetyl-CoA + 0.0005 cardiolipin tetraoctadecanoyl + 0.176 L-Phenylalanine + 0.0005 cardiolipin tetradodecanoyl + 0.0005 phosphatidylethanolamine dihexadecanoyl + 0.0005 phosphatidylethanolamine dioctadec-11-enoyl => 45.5603 H+ + Biomass + 43 ADP + 45.5628 Phosphate + 0.7302 PPi